Lipopolysaccharide biosynthesis in Alistipes sp. CHKCI003 (metagenomic species pangenome msp_0543c)
Subsystem of Gut microbiome atlas model msp_0543c, a genome-scale metabolic model of Alistipes sp. CHKCI003 (metagenomic species pangenome msp_0543c). It holds 12 reactions.
The model file names no subsystems; reactions are grouped by the subsystem or pathway that their identifiers have in BiGG, VMH, KEGG or MetaCyc, so a group may be only a fragment of its pathway.

1. 2-Dehydro-3-deoxy-D-octonate-8-phosphate (rxn02331), EC 2.5.1.55, 4.1.2.16
   H2O + Phosphoenolpyruvate + D-Arabinose5-phosphate -> Phosphate + H+ + 3-Deoxy-D-manno-octulosonate8-phosphate  (cytosol)

2. 3-Deoxy-D-manno-octulosonate-8-phosphate 8-phosphohydrolase (rxn02404), EC 3.1.3.45
   H2O + 3-Deoxy-D-manno-octulosonate8-phosphate -> Phosphate + H+ + KDO  (cytosol)

3. CTP:3-deoxy-D-manno-octulosonate cytidylyltransferase (rxn02405), EC 2.7.7.38
   CTP + KDO -> PPi + CMP-KDO  (cytosol)

4. 3-deoxy-D-manno-octulosonic acid transferase (rxn03182), EC 2.-.-.-
   CMP-KDO + Lipid IV(A) <-> CMP + KDO-lipid IV(A)  (cytosol)

5. 3-deoxy-D-manno-octulosonic acid transferase (rxn03439), EC 2.-.-.-
   CMP-KDO + KDO-lipid IV(A) <-> CMP + kdo2-lipid iva  (cytosol)

6. Endotoxin Synthesis (lauroyl transferase) (rxn06865), EC 2.3.1.-
   kdo2-lipid iva + Dodecanoyl-ACP -> Lauroyl-KDO2-lipid IV(A) + ACP  (cytosol)

7. (R)-3-Hydroxytetradecanoly-[acyl-carrier-protein]:UDP-N-acetyl- (rxn06729), EC 2.3.1.129
   UDP-N-acetylglucosamine + HMA -> UDP-3-O-(beta-hydroxymyristoyl)-N-acetylglucosamine + ACP  (cytosol)

8. UDP-3-O-acetylglucosamine deacetylase (rxn03146), EC 3.5.1.-
   H2O + UDP-3-O-(beta-hydroxymyristoyl)-N-acetylglucosamine -> Acetate + UDP-3-O-(beta-hydroxymyristoyl)-D-glucosamine  (cytosol)

9. UDP-3-O-(3-hydroxymyristoyl)glucosamine acyltransferase (rxn06723), EC 2.3.1.-
   UDP-3-O-(beta-hydroxymyristoyl)-D-glucosamine + HMA -> H+ + UDP-2,3-bis(3-hydroxytetradecanoyl)glucosamine + ACP  (cytosol)

10. UDP-2,3-bis(3-hydroxytetradecanoyl)glucosamine diphosphatase (rxn03130), EC 3.6.1.-
   H2O + UDP-2,3-bis(3-hydroxytetradecanoyl)glucosamine -> UMP + Lipid X  (cytosol)

11. UDP-2,3-bis(3-hydroxytetradecanoyl)-beta-D-glucosamine:2,3-bis-(3- (rxn03159), EC 2.4.1.182
   UDP-2,3-bis(3-hydroxytetradecanoyl)glucosamine + Lipid X <-> UDP + Lipid A disaccharide  (cytosol)

12. ATP:2,3,2',3'-tetrakis(3-hydroxytetradecanoyl)-D-glucosaminyl-beta- (rxn03181), EC 2.7.1.130
   ATP + Lipid A disaccharide -> ADP + Lipid IV(A)  (cytosol)